filtered-Reactions.tbl (DriesClose/Validation-PaRMMoSaHN), a genome-scale metabolic model of an organism or community that the file does not name: subsystems with one or two reactions (part 1 of 3)

1. glyoxylate carboxy-lyase (dimerizing; tartronate-semialdehyde-forming), EC 4.1.1.47
   H+ + 2 Glyoxalate → CO2 + Tartronate semialdehyde  (cytosol)
   Genes: KMAKEL_13665 or KMAKEL_18095
Subsystem: glycolate and glyoxylate degradation I

1. 2-Nitropropane:oxygen 2-oxidoreductase, EC 1.13.12.16, 1.13.11.32
   O2 + 2 2-Nitropropane → 2 H+ + 2 Nitrite + 2 Acetone  (cytosol)
   Genes: KMAKEL_15255
Subsystem: alkylnitronates degradation

1. porphobilinogen:(4-[2-carboxyethyl]-3-[carboxymethyl]pyrrol-2-yl)methyltransferase (hydrolysing), EC 2.5.1.61, 4.3.1.8
   H2O + 4 Porphobilinogen → 4 NH3 + Hydroxymethylbilane  (cytosol)
   Genes: KMAKEL_00625
Subsystem: dipyrromethane cofactor biosynthesis

1. ATP phosphohydrolase (protein-secreting), EC 7.1.2.2, 3.6.3.14
   H2O + ATP → H+ + ADP + Phosphate  (cytosol)
   Genes: ((KMAKEL_06600 or KMAKEL_11590) and (KMAKEL_06610 or KMAKEL_09005 or KMAKEL_11580)) or KMAKEL_03635 or KMAKEL_05075 or KMAKEL_10605 or KMAKEL_11385 or KMAKEL_14280 or KMAKEL_17835 or KMAKEL_19670
2. xenobiotic-transporting ATPase, EC 7.6.2.2, 3.6.3.44
   H2O [cytosol] + ATP [cytosol] + Puromycin [cytosol] → H+ [cytosol] + ADP [cytosol] + Phosphate [cytosol] + Puromycin [extracellular space]
   Genes: KMAKEL_03635 or KMAKEL_10605 or KMAKEL_14280 or KMAKEL_17835 or KMAKEL_19670
Subsystem: oleandomycin activation/inactivation

1. ATP phosphohydrolase (protein-secreting), EC 7.1.2.2, 3.6.3.14
   H2O + ATP → H+ + ADP + Phosphate  (cytosol)
   Genes: ((KMAKEL_06600 or KMAKEL_11590) and (KMAKEL_06610 or KMAKEL_09005 or KMAKEL_11580)) or KMAKEL_03635 or KMAKEL_05075 or KMAKEL_10605 or KMAKEL_11385 or KMAKEL_14280 or KMAKEL_17835 or KMAKEL_19670
2. Na+ F1FO ATP synthase, EC 7.2.2.1, 3.6.3.15
   H+ [cytosol] + ADP [cytosol] + Phosphate [cytosol] + 4 Na+ [extracellular space] → H2O [cytosol] + ATP [cytosol] + 4 Na+ [cytosol]
   Genes: (KMAKEL_06600 or KMAKEL_11590) and (KMAKEL_06610 or KMAKEL_11580)
Subsystem: NA-F0F1ATPSYN

1. ATP phosphohydrolase (protein-secreting), EC 7.1.2.2, 3.6.3.14
   H2O + ATP → H+ + ADP + Phosphate  (cytosol)
   Genes: ((KMAKEL_06600 or KMAKEL_11590) and (KMAKEL_06610 or KMAKEL_09005 or KMAKEL_11580)) or KMAKEL_03635 or KMAKEL_05075 or KMAKEL_10605 or KMAKEL_11385 or KMAKEL_14280 or KMAKEL_17835 or KMAKEL_19670
2. phosphate-transporting ATPase, EC 3.6.3.27, 3.A.1.7.-, 7.3.2.1
   H2O [cytosol] + ATP [cytosol] + Phosphate [extracellular space] → H+ [cytosol] + ADP [cytosol] + 2 Phosphate [cytosol]
   Genes: KMAKEL_05075 or KMAKEL_11385 or KMAKEL_15705 or KMAKEL_18150
Subsystem: arsenate detoxification I

1. ATP phosphohydrolase (protein-secreting), EC 7.1.2.2, 3.6.3.14
   H2O + ATP → H+ + ADP + Phosphate  (cytosol)
   Genes: ((KMAKEL_06600 or KMAKEL_11590) and (KMAKEL_06610 or KMAKEL_09005 or KMAKEL_11580)) or KMAKEL_03635 or KMAKEL_05075 or KMAKEL_10605 or KMAKEL_11385 or KMAKEL_14280 or KMAKEL_17835 or KMAKEL_19670
2. phosphate-transporting ATPase, EC 3.6.3.27, 3.A.1.7.-, 7.3.2.1
   H2O [cytosol] + ATP [cytosol] + Phosphate [extracellular space] → H+ [cytosol] + ADP [cytosol] + 2 Phosphate [cytosol]
   Genes: KMAKEL_05075 or KMAKEL_11385 or KMAKEL_15705 or KMAKEL_18150
Subsystem: PI-ABC-TRANS

1. L-glutamate:NAD+ oxidoreductase (transaminating), EC 1.4.1.14
   NAD + 2 L-Glutamate ⇌ H+ + NADH + 2-Oxoglutarate + L-Glutamine  (cytosol)
   Genes: (KMAKEL_01165 or KMAKEL_16200) and KMAKEL_01170
Subsystem: L-glutamate biosynthesis IV

1. L-Glutamate:NADP+ oxidoreductase (transaminating), EC 1.4.1.13, 2.6.1.53
   H+ + 2-Oxoglutarate + L-Glutamine + NADPH → 2 L-Glutamate + NADP  (cytosol)
   Genes: (KMAKEL_01165 or KMAKEL_16200) and KMAKEL_01170
Subsystem: L-glutamine degradation II

1. Urea amidohydrolase, EC 3.5.1.5
   2 H+ + H2O + Urea → CO2 + 2 NH3  (cytosol)
   Genes: KMAKEL_11300
Subsystem: urea degradation II

1. polyphosphate kinase, EC 2.7.4.1
   ATP + PPi ⇌ ADP + Triphosphate  (cytosol)
   Genes: KMAKEL_01605 or KMAKEL_03235
2. polyphosphate kinase, EC 2.7.4.1
   ATP + Phosphate → ADP + PPi  (cytosol)
   Genes: KMAKEL_01605 or KMAKEL_03235
Subsystem: polyphosphate metabolism

1. Carbon-dioxide:ammonia ligase (ADP-forming,carbamate-phosphorylating), EC 6.3.4.16, 2.7.2.5
   CO2 + H2O + NH3 + 2 ATP → 3 H+ + 2 ADP + Phosphate + Carbamoylphosphate  (cytosol)
   Genes: KMAKEL_05115 or KMAKEL_12710
Subsystem: guadinomine B biosynthesis

1. ATP:L-methionine S-adenosyltransferase, EC 2.5.1.6, 2.4.2.13
   H2O + ATP + L-Methionine → H+ + Phosphate + PPi + S-Adenosyl-L-methionine  (cytosol)
   Genes: KMAKEL_04180 or KMAKEL_07945 or KMAKEL_16490
2. ATP:L-selenomethione S-adenosyltransferase, EC 2.5.1.6, 2.4.2.13
   H2O + ATP + Selenomethionine → H+ + Phosphate + PPi + Se-Adenosylselenomethionine  (cytosol)
   Genes: KMAKEL_04180 or KMAKEL_07945 or KMAKEL_16490
Subsystem: ethylene biosynthesis I (plants)

1. ATP:L-methionine S-adenosyltransferase, EC 2.5.1.6, 2.4.2.13
   H2O + ATP + L-Methionine → H+ + Phosphate + PPi + S-Adenosyl-L-methionine  (cytosol)
   Genes: KMAKEL_04180 or KMAKEL_07945 or KMAKEL_16490
2. ATP:L-selenomethione S-adenosyltransferase, EC 2.5.1.6, 2.4.2.13
   H2O + ATP + Selenomethionine → H+ + Phosphate + PPi + Se-Adenosylselenomethionine  (cytosol)
   Genes: KMAKEL_04180 or KMAKEL_07945 or KMAKEL_16490
Subsystem: L-methionine degradation I (to L-homocysteine)

1. ATP:L-methionine S-adenosyltransferase, EC 2.5.1.6, 2.4.2.13
   H2O + ATP + L-Methionine → H+ + Phosphate + PPi + S-Adenosyl-L-methionine  (cytosol)
   Genes: KMAKEL_04180 or KMAKEL_07945 or KMAKEL_16490
2. ATP:L-selenomethione S-adenosyltransferase, EC 2.5.1.6, 2.4.2.13
   H2O + ATP + Selenomethionine → H+ + Phosphate + PPi + Se-Adenosylselenomethionine  (cytosol)
   Genes: KMAKEL_04180 or KMAKEL_07945 or KMAKEL_16490
Subsystem: S-adenosyl-L-methionine cycle II

1. ATP:L-methionine S-adenosyltransferase, EC 2.5.1.6, 2.4.2.13
   H2O + ATP + L-Methionine → H+ + Phosphate + PPi + S-Adenosyl-L-methionine  (cytosol)
   Genes: KMAKEL_04180 or KMAKEL_07945 or KMAKEL_16490
2. ATP:L-selenomethione S-adenosyltransferase, EC 2.5.1.6, 2.4.2.13
   H2O + ATP + Selenomethionine → H+ + Phosphate + PPi + Se-Adenosylselenomethionine  (cytosol)
   Genes: KMAKEL_04180 or KMAKEL_07945 or KMAKEL_16490
Subsystem: 2'-deoxymugineic acid phytosiderophore biosynthesis

1. ATP:L-methionine S-adenosyltransferase, EC 2.5.1.6, 2.4.2.13
   H2O + ATP + L-Methionine → H+ + Phosphate + PPi + S-Adenosyl-L-methionine  (cytosol)
   Genes: KMAKEL_04180 or KMAKEL_07945 or KMAKEL_16490
2. ATP:L-selenomethione S-adenosyltransferase, EC 2.5.1.6, 2.4.2.13
   H2O + ATP + Selenomethionine → H+ + Phosphate + PPi + Se-Adenosylselenomethionine  (cytosol)
   Genes: KMAKEL_04180 or KMAKEL_07945 or KMAKEL_16490
Subsystem: S-adenosyl-L-methionine salvage I

1. ATP:L-methionine S-adenosyltransferase, EC 2.5.1.6, 2.4.2.13
   H2O + ATP + L-Methionine → H+ + Phosphate + PPi + S-Adenosyl-L-methionine  (cytosol)
   Genes: KMAKEL_04180 or KMAKEL_07945 or KMAKEL_16490
2. ATP:L-selenomethione S-adenosyltransferase, EC 2.5.1.6, 2.4.2.13
   H2O + ATP + Selenomethionine → H+ + Phosphate + PPi + Se-Adenosylselenomethionine  (cytosol)
   Genes: KMAKEL_04180 or KMAKEL_07945 or KMAKEL_16490
Subsystem: S-adenosyl-L-methionine biosynthesis

1. ATP:L-methionine S-adenosyltransferase, EC 2.5.1.6, 2.4.2.13
   H2O + ATP + L-Methionine → H+ + Phosphate + PPi + S-Adenosyl-L-methionine  (cytosol)
   Genes: KMAKEL_04180 or KMAKEL_07945 or KMAKEL_16490
2. ATP:L-selenomethione S-adenosyltransferase, EC 2.5.1.6, 2.4.2.13
   H2O + ATP + Selenomethionine → H+ + Phosphate + PPi + Se-Adenosylselenomethionine  (cytosol)
   Genes: KMAKEL_04180 or KMAKEL_07945 or KMAKEL_16490
Subsystem: PWY-6151-GS

1. deamido-NAD+:ammonia ligase (AMP-forming), EC 6.3.5.1
   NH3 + ATP + Deamido-NAD → 2 H+ + NAD + AMP + PPi  (cytosol)
   Genes: KMAKEL_14305
2. Deamido-NAD+:L-glutamine amido-ligase (AMP-forming), EC 6.3.5.1
   H2O + ATP + L-Glutamine + Deamido-NAD → 2 H+ + NAD + L-Glutamate + AMP + PPi  (cytosol)
   Genes: KMAKEL_14305
Subsystem: NAD salvage pathway II (PNC IV cycle)

1. L-Alanine:2-oxoglutarate aminotransferase, EC 2.6.1.2
   2-Oxoglutarate + L-Alanine ⇌ Pyruvate + L-Glutamate  (cytosol)
   Genes: KMAKEL_08250
2. ATP:pyruvate,phosphate phosphotransferase, EC 2.7.9.1
   Pyruvate + ATP + Phosphate → 2 H+ + AMP + PPi + Phosphoenolpyruvate  (cytosol)
   Genes: KMAKEL_18195
Subsystem: C4 photosynthetic carbon assimilation cycle, NAD-ME type

1. L-serine ammonia-lyase, EC 4.3.1.17, 4.2.1.13
   L-Serine → Pyruvate + NH3  (cytosol)
   Genes: KMAKEL_00405
2. L-threonine ammonia-lyase (2-oxobutanoate-forming), EC 4.3.1.19, 4.2.1.16
   L-Threonine → NH3 + 2-Oxobutyrate  (cytosol)
   Genes: KMAKEL_00405
Subsystem: hypoglycin biosynthesis

1. L-serine ammonia-lyase, EC 4.3.1.17, 4.2.1.13
   L-Serine → Pyruvate + NH3  (cytosol)
   Genes: KMAKEL_00405
2. L-threonine ammonia-lyase (2-oxobutanoate-forming), EC 4.3.1.19, 4.2.1.16
   L-Threonine → NH3 + 2-Oxobutyrate  (cytosol)
   Genes: KMAKEL_00405
Subsystem: L-threonine degradation V

1. acetyl-CoA:phosphate acetyltransferase, EC 2.3.1.8
   Phosphate + Acetyl-CoA ⇌ CoA + Acetylphosphate  (cytosol)
   Genes: KMAKEL_00480
2. ATP:acetate phosphotransferase, EC 2.7.2.1
   ATP + Acetate ⇌ ADP + Acetylphosphate  (cytosol)
   Genes: KMAKEL_00475
Subsystem: L-lysine fermentation to acetate and butanoate

1. acetyl-CoA:phosphate acetyltransferase, EC 2.3.1.8
   Phosphate + Acetyl-CoA ⇌ CoA + Acetylphosphate  (cytosol)
   Genes: KMAKEL_00480
2. ATP:acetate phosphotransferase, EC 2.7.2.1
   ATP + Acetate ⇌ ADP + Acetylphosphate  (cytosol)
   Genes: KMAKEL_00475
Subsystem: gallate degradation III (anaerobic)

1. acetyl-CoA:phosphate acetyltransferase, EC 2.3.1.8
   Phosphate + Acetyl-CoA ⇌ CoA + Acetylphosphate  (cytosol)
   Genes: KMAKEL_00480
2. ATP:acetate phosphotransferase, EC 2.7.2.1
   ATP + Acetate ⇌ ADP + Acetylphosphate  (cytosol)
   Genes: KMAKEL_00475
Subsystem: acetate and ATP formation from acetyl-CoA I

1. acetyl-CoA:phosphate acetyltransferase, EC 2.3.1.8
   Phosphate + Acetyl-CoA ⇌ CoA + Acetylphosphate  (cytosol)
   Genes: KMAKEL_00480
2. ATP:acetate phosphotransferase, EC 2.7.2.1
   ATP + Acetate ⇌ ADP + Acetylphosphate  (cytosol)
   Genes: KMAKEL_00475
Subsystem: pyruvate fermentation to acetate II

1. acetyl-CoA:phosphate acetyltransferase, EC 2.3.1.8
   Phosphate + Acetyl-CoA ⇌ CoA + Acetylphosphate  (cytosol)
   Genes: KMAKEL_00480
2. acetyl-phosphate:sulfite S-acetyltransferase (acyl-phosphate hydrolysing, 2-oxoethyl-forming), EC 2.3.3.15, 4.4.1.12
   Phosphate + Sulfoacetaldehyde → Acetylphosphate + Sulfite  (cytosol)
   Genes: KMAKEL_13665 or KMAKEL_18095
Subsystem: sulfoacetaldehyde degradation I

1. acetyl-CoA:phosphate acetyltransferase, EC 2.3.1.8
   Phosphate + Acetyl-CoA ⇌ CoA + Acetylphosphate  (cytosol)
   Genes: KMAKEL_00480
2. acetyl-phosphate:sulfite S-acetyltransferase (acyl-phosphate hydrolysing, 2-oxoethyl-forming), EC 2.3.3.15, 4.4.1.12
   Phosphate + Sulfoacetaldehyde → Acetylphosphate + Sulfite  (cytosol)
   Genes: KMAKEL_13665 or KMAKEL_18095
Subsystem: sulfolactate degradation II

1. L-Glutamate:NAD+ oxidoreductase (deaminating), EC 1.4.1.2
   H2O + NAD + L-Glutamate ⇌ H+ + NH3 + NADH + 2-Oxoglutarate  (cytosol)
   Genes: KMAKEL_18005
2. L-Alanine:2-oxoglutarate aminotransferase, EC 2.6.1.2
   2-Oxoglutarate + L-Alanine ⇌ Pyruvate + L-Glutamate  (cytosol)
   Genes: KMAKEL_08250
Subsystem: L-alanine degradation II (to D-lactate)

1. L-Glutamate:NAD+ oxidoreductase (deaminating), EC 1.4.1.2
   H2O + NAD + L-Glutamate ⇌ H+ + NH3 + NADH + 2-Oxoglutarate  (cytosol)
   Genes: KMAKEL_18005
Subsystem: L-glutamate degradation I

1. L-Glutamate:NAD+ oxidoreductase (deaminating), EC 1.4.1.2
   H2O + NAD + L-Glutamate ⇌ H+ + NH3 + NADH + 2-Oxoglutarate  (cytosol)
   Genes: KMAKEL_18005
2. L-Glutamate:NADP+ oxidoreductase (deaminating), EC 1.4.1.4
   H2O + L-Glutamate + NADP ⇌ H+ + NH3 + 2-Oxoglutarate + NADPH  (cytosol)
   Genes: (KMAKEL_01165 or KMAKEL_16200) and KMAKEL_01170
Subsystem: L-glutamate biosynthesis II

1. L-Glutamate:NAD+ oxidoreductase (deaminating), EC 1.4.1.2
   H2O + NAD + L-Glutamate ⇌ H+ + NH3 + NADH + 2-Oxoglutarate  (cytosol)
   Genes: KMAKEL_18005
Subsystem: L-glutamate degradation V (via hydroxyglutarate)

1. L-Glutamate:NAD+ oxidoreductase (deaminating), EC 1.4.1.2
   H2O + NAD + L-Glutamate ⇌ H+ + NH3 + NADH + 2-Oxoglutarate  (cytosol)
   Genes: KMAKEL_18005
Subsystem: 4-aminobutanoate degradation V

1. L-Glutamate:NAD+ oxidoreductase (deaminating), EC 1.4.1.2
   H2O + NAD + L-Glutamate ⇌ H+ + NH3 + NADH + 2-Oxoglutarate  (cytosol)
   Genes: KMAKEL_18005
2. L-Glutamate:NADP+ oxidoreductase (deaminating), EC 1.4.1.4
   H2O + L-Glutamate + NADP ⇌ H+ + NH3 + 2-Oxoglutarate + NADPH  (cytosol)
   Genes: (KMAKEL_01165 or KMAKEL_16200) and KMAKEL_01170
Subsystem: L-glutamate degradation X

1. L-Glutamate:NAD+ oxidoreductase (deaminating), EC 1.4.1.2
   H2O + NAD + L-Glutamate ⇌ H+ + NH3 + NADH + 2-Oxoglutarate  (cytosol)
   Genes: KMAKEL_18005
Subsystem: ethene biosynthesis IV (engineered)

1. L-Glutamate:NAD+ oxidoreductase (deaminating), EC 1.4.1.2
   H2O + NAD + L-Glutamate ⇌ H+ + NH3 + NADH + 2-Oxoglutarate  (cytosol)
   Genes: KMAKEL_18005
Subsystem: L-glutamate degradation XI (reductive Stickland reaction)

1. L-Glutamate:NADP+ oxidoreductase (deaminating), EC 1.4.1.4
   H2O + L-Glutamate + NADP ⇌ H+ + NH3 + 2-Oxoglutarate + NADPH  (cytosol)
   Genes: (KMAKEL_01165 or KMAKEL_16200) and KMAKEL_01170
Subsystem: L-glutamate biosynthesis III

1. 5-oxo-L-proline amidohydrolase (ATP-hydrolysing), EC 3.5.2.9
   2 H2O + ATP + 5-Oxoproline → H+ + ADP + Phosphate + L-Glutamate  (cytosol)
   Genes: KMAKEL_01425
Subsystem: 5-oxo-L-proline metabolism

1. L-Glutamine amidohydrolase, EC 3.5.1.38, 3.5.1.2
   H2O + L-Glutamine → NH3 + L-Glutamate  (cytosol)
   Genes: KMAKEL_18050
2. D-Glutamine amidohydrolase, EC 3.5.1.38, 3.5.1.2
   H2O + D-Glutamine → NH3 + D-Glutamate  (cytosol)
   Genes: KMAKEL_18050
Subsystem: L-glutamine degradation I

1. L-Glutamine amidohydrolase, EC 3.5.1.38, 3.5.1.2
   H2O + L-Glutamine → NH3 + L-Glutamate  (cytosol)
   Genes: KMAKEL_18050
2. D-Glutamine amidohydrolase, EC 3.5.1.38, 3.5.1.2
   H2O + D-Glutamine → NH3 + D-Glutamate  (cytosol)
   Genes: KMAKEL_18050
Subsystem: L-glutamate biosynthesis I

1. L-Alanine:2-oxoglutarate aminotransferase, EC 2.6.1.2
   2-Oxoglutarate + L-Alanine ⇌ Pyruvate + L-Glutamate  (cytosol)
   Genes: KMAKEL_08250
Subsystem: L-alanine degradation III

1. L-Alanine:2-oxoglutarate aminotransferase, EC 2.6.1.2
   2-Oxoglutarate + L-Alanine ⇌ Pyruvate + L-Glutamate  (cytosol)
   Genes: KMAKEL_08250
Subsystem: L-alanine biosynthesis II

1. oxalate:oxygen oxidoreductase, EC 1.2.3.4
   2 H+ + O2 + Oxalate → 2 CO2 + H2O2  (cytosol)
   Genes: KMAKEL_06600 or KMAKEL_11590
Subsystem: oxalate degradation IV

1. ATP:acetate phosphotransferase, EC 2.7.2.1
   ATP + Acetate ⇌ ADP + Acetylphosphate  (cytosol)
   Genes: KMAKEL_00475
2. Guanine aminohydrolase, EC 3.5.4.3
   H+ + H2O + Guanine → NH3 + XAN  (cytosol)
   Genes: KMAKEL_05615
Subsystem: purine nucleobases degradation I (anaerobic)

1. ATP:acetate phosphotransferase, EC 2.7.2.1
   ATP + Acetate ⇌ ADP + Acetylphosphate  (cytosol)
   Genes: KMAKEL_00475
Subsystem: glycine degradation (Stickland reaction)

1. alanine racemase, EC 5.1.1.10, 5.1.1.1
   L-Alanine ⇌ D-Alanine  (cytosol)
   Genes: KMAKEL_16170
Subsystem: L-alanine degradation I

1. alanine racemase, EC 5.1.1.10, 5.1.1.1
   L-Alanine ⇌ D-Alanine  (cytosol)
   Genes: KMAKEL_16170
Subsystem: ansatrienin biosynthesis

1. alanine racemase, EC 5.1.1.10, 5.1.1.1
   L-Alanine ⇌ D-Alanine  (cytosol)
   Genes: KMAKEL_16170
Subsystem: PWY-8072

1. GTP 7,8-8,9-dihydrolase (diphosphate-forming), EC 3.5.4.25
   3 H2O + GTP → 3 H+ + PPi + Formate + 2,5-Diamino-6-(5'-phosphoribosylamino)-4-pyrimidineone  (cytosol)
   Genes: KMAKEL_15900
Subsystem: 6-hydroxymethyl-dihydropterin diphosphate biosynthesis III (Chlamydia)

1. ATP:L-aspartate 4-phosphotransferase, EC 2.7.2.4
   ATP + L-Aspartate ⇌ ADP + 4-Phospho-L-aspartate  (cytosol)
   Genes: KMAKEL_11755
2. L-Aspartate-4-semialdehyde:NADP+ oxidoreductase (phosphorylating), EC 1.2.1.11
   Phosphate + NADP + L-Aspartate4-semialdehyde ⇌ H+ + NADPH + 4-Phospho-L-aspartate  (cytosol)
   Genes: KMAKEL_01320
Subsystem: ectoine biosynthesis

1. ATP:L-aspartate 4-phosphotransferase, EC 2.7.2.4
   ATP + L-Aspartate ⇌ ADP + 4-Phospho-L-aspartate  (cytosol)
   Genes: KMAKEL_11755
2. L-Aspartate-4-semialdehyde:NADP+ oxidoreductase (phosphorylating), EC 1.2.1.11
   Phosphate + NADP + L-Aspartate4-semialdehyde ⇌ H+ + NADPH + 4-Phospho-L-aspartate  (cytosol)
   Genes: KMAKEL_01320
Subsystem: 3-dehydroquinate biosynthesis II (archaea)

1. ATP:L-aspartate 4-phosphotransferase, EC 2.7.2.4
   ATP + L-Aspartate ⇌ ADP + 4-Phospho-L-aspartate  (cytosol)
   Genes: KMAKEL_11755
2. L-Aspartate-4-semialdehyde:NADP+ oxidoreductase (phosphorylating), EC 1.2.1.11
   Phosphate + NADP + L-Aspartate4-semialdehyde ⇌ H+ + NADPH + 4-Phospho-L-aspartate  (cytosol)
   Genes: KMAKEL_01320
Subsystem: spermidine biosynthesis II

1. ATP:L-aspartate 4-phosphotransferase, EC 2.7.2.4
   ATP + L-Aspartate ⇌ ADP + 4-Phospho-L-aspartate  (cytosol)
   Genes: KMAKEL_11755
2. L-Aspartate-4-semialdehyde:NADP+ oxidoreductase (phosphorylating), EC 1.2.1.11
   Phosphate + NADP + L-Aspartate4-semialdehyde ⇌ H+ + NADPH + 4-Phospho-L-aspartate  (cytosol)
   Genes: KMAKEL_01320
Subsystem: norspermidine biosynthesis

1. ATP:L-aspartate 4-phosphotransferase, EC 2.7.2.4
   ATP + L-Aspartate ⇌ ADP + 4-Phospho-L-aspartate  (cytosol)
   Genes: KMAKEL_11755
2. L-Aspartate-4-semialdehyde:NADP+ oxidoreductase (phosphorylating), EC 1.2.1.11
   Phosphate + NADP + L-Aspartate4-semialdehyde ⇌ H+ + NADPH + 4-Phospho-L-aspartate  (cytosol)
   Genes: KMAKEL_01320
Subsystem: grixazone biosynthesis

1. ATP:L-aspartate 4-phosphotransferase, EC 2.7.2.4
   ATP + L-Aspartate ⇌ ADP + 4-Phospho-L-aspartate  (cytosol)
   Genes: KMAKEL_11755
2. L-Aspartate-4-semialdehyde:NADP+ oxidoreductase (phosphorylating), EC 1.2.1.11
   Phosphate + NADP + L-Aspartate4-semialdehyde ⇌ H+ + NADPH + 4-Phospho-L-aspartate  (cytosol)
   Genes: KMAKEL_01320
Subsystem: L-methionine biosynthesis IV

1. ATP:L-aspartate 4-phosphotransferase, EC 2.7.2.4
   ATP + L-Aspartate ⇌ ADP + 4-Phospho-L-aspartate  (cytosol)
   Genes: KMAKEL_11755
2. L-Aspartate-4-semialdehyde:NADP+ oxidoreductase (phosphorylating), EC 1.2.1.11
   Phosphate + NADP + L-Aspartate4-semialdehyde ⇌ H+ + NADPH + 4-Phospho-L-aspartate  (cytosol)
   Genes: KMAKEL_01320
Subsystem: platensimycin biosynthesis

1. ATP:L-aspartate 4-phosphotransferase, EC 2.7.2.4
   ATP + L-Aspartate ⇌ ADP + 4-Phospho-L-aspartate  (cytosol)
   Genes: KMAKEL_11755
2. L-Aspartate-4-semialdehyde:NADP+ oxidoreductase (phosphorylating), EC 1.2.1.11
   Phosphate + NADP + L-Aspartate4-semialdehyde ⇌ H+ + NADPH + 4-Phospho-L-aspartate  (cytosol)
   Genes: KMAKEL_01320
Subsystem: cremeomycin biosynthesis

1. ATP:L-aspartate 4-phosphotransferase, EC 2.7.2.4
   ATP + L-Aspartate ⇌ ADP + 4-Phospho-L-aspartate  (cytosol)
   Genes: KMAKEL_11755
2. L-Aspartate-4-semialdehyde:NADP+ oxidoreductase (phosphorylating), EC 1.2.1.11
   Phosphate + NADP + L-Aspartate4-semialdehyde ⇌ H+ + NADPH + 4-Phospho-L-aspartate  (cytosol)
   Genes: KMAKEL_01320
Subsystem: PWY-6559-2

1. L-Aspartate:ammonia ligase (AMP-forming), EC 6.3.1.1
   NH3 + ATP + L-Aspartate → 2 H+ + AMP + PPi + L-Asparagine  (cytosol)
   Genes: KMAKEL_12500 or KMAKEL_12515 or KMAKEL_12740
2. L-aspartate:L-glutamine amido-ligase (AMP-forming), EC 6.3.5.4
   H2O + ATP + L-Glutamine + L-Aspartate → 2 H+ + L-Glutamate + AMP + PPi + L-Asparagine  (cytosol)
   Genes: KMAKEL_12500 or KMAKEL_12515
Subsystem: L-asparagine biosynthesis I

1. L-Aspartate:ammonia ligase (AMP-forming), EC 6.3.1.1
   NH3 + ATP + L-Aspartate → 2 H+ + AMP + PPi + L-Asparagine  (cytosol)
   Genes: KMAKEL_12500 or KMAKEL_12515 or KMAKEL_12740
Subsystem: L-asparagine biosynthesis II

1. L-Aspartate ammonia-lyase, EC 4.3.1.1
   L-Aspartate → NH3 + Fumarate  (cytosol)
   Genes: KMAKEL_05965
Subsystem: L-glutamate degradation II

1. L-Aspartate ammonia-lyase, EC 4.3.1.1
   L-Aspartate → NH3 + Fumarate  (cytosol)
   Genes: KMAKEL_05965
Subsystem: PWY-8419

1. ATP:sulfate adenylyltransferase, EC 2.7.7.4
   ATP + Sulfate ⇌ PPi + APS  (cytosol)
   Genes: KMAKEL_10800 and KMAKEL_10805
2. ATP:selenate adenylyltransferase, EC 2.7.7.4
   ATP + Selenate → H+ + PPi + Adenylylselenate  (cytosol)
   Genes: KMAKEL_10800 and KMAKEL_10805
Subsystem: dissimilatory sulfate reduction I (to hydrogen sufide))

1. ATP:sulfate adenylyltransferase, EC 2.7.7.4
   ATP + Sulfate ⇌ PPi + APS  (cytosol)
   Genes: KMAKEL_10800 and KMAKEL_10805
2. ATP:selenate adenylyltransferase, EC 2.7.7.4
   ATP + Selenate → H+ + PPi + Adenylylselenate  (cytosol)
   Genes: KMAKEL_10800 and KMAKEL_10805
Subsystem: PWY1ZNC-1

1. ATP:sulfate adenylyltransferase, EC 2.7.7.4
   ATP + Sulfate ⇌ PPi + APS  (cytosol)
   Genes: KMAKEL_10800 and KMAKEL_10805
2. ATP:selenate adenylyltransferase, EC 2.7.7.4
   ATP + Selenate → H+ + PPi + Adenylylselenate  (cytosol)
   Genes: KMAKEL_10800 and KMAKEL_10805
Subsystem: sulfite oxidation III

1. ATP:sulfate adenylyltransferase, EC 2.7.7.4
   ATP + Sulfate ⇌ PPi + APS  (cytosol)
   Genes: KMAKEL_10800 and KMAKEL_10805
2. ATP:selenate adenylyltransferase, EC 2.7.7.4
   ATP + Selenate → H+ + PPi + Adenylylselenate  (cytosol)
   Genes: KMAKEL_10800 and KMAKEL_10805
Subsystem: sulfate activation for sulfonation

1. ATP:sulfate adenylyltransferase, EC 2.7.7.4
   ATP + Sulfate ⇌ PPi + APS  (cytosol)
   Genes: KMAKEL_10800 and KMAKEL_10805
2. ATP:selenate adenylyltransferase, EC 2.7.7.4
   ATP + Selenate → H+ + PPi + Adenylylselenate  (cytosol)
   Genes: KMAKEL_10800 and KMAKEL_10805
Subsystem: assimilatory sulfate reduction III

1. ATP:sulfate adenylyltransferase, EC 2.7.7.4
   ATP + Sulfate ⇌ PPi + APS  (cytosol)
   Genes: KMAKEL_10800 and KMAKEL_10805
2. ATP:selenate adenylyltransferase, EC 2.7.7.4
   ATP + Selenate → H+ + PPi + Adenylylselenate  (cytosol)
   Genes: KMAKEL_10800 and KMAKEL_10805
Subsystem: selenate reduction

1. ATP:sulfate adenylyltransferase, EC 2.7.7.4
   ATP + Sulfate ⇌ PPi + APS  (cytosol)
   Genes: KMAKEL_10800 and KMAKEL_10805
2. ATP:selenate adenylyltransferase, EC 2.7.7.4
   ATP + Selenate → H+ + PPi + Adenylylselenate  (cytosol)
   Genes: KMAKEL_10800 and KMAKEL_10805
Subsystem: assimilatory sulfate reduction II

1. ATP:sulfate adenylyltransferase, EC 2.7.7.4
   ATP + Sulfate ⇌ PPi + APS  (cytosol)
   Genes: KMAKEL_10800 and KMAKEL_10805
2. ATP:selenate adenylyltransferase, EC 2.7.7.4
   ATP + Selenate → H+ + PPi + Adenylylselenate  (cytosol)
   Genes: KMAKEL_10800 and KMAKEL_10805
Subsystem: SO4ASSIM-PWY2

1. L-Arginine:oxygen 2-oxidoreductase (decarboxylating), EC 1.13.12.1
   O2 + L-Arginine → CO2 + H2O + 4-Guanidinobutanamide  (cytosol)
   Genes: KMAKEL_05945 or KMAKEL_05950
Subsystem: L-arginine degradation X (arginine monooxygenase pathway)

1. UTP:ammonia ligase(ADP-forming), EC 6.3.4.2
   NH3 + ATP + UTP → 2 H+ + ADP + Phosphate + CTP  (cytosol)
   Genes: KMAKEL_01175
2. UTP:L-glutamine amido-ligase (ADP-forming), EC 6.3.4.2
   H2O + ATP + L-Glutamine + UTP → 2 H+ + ADP + Phosphate + L-Glutamate + CTP  (cytosol)
   Genes: KMAKEL_01175
Subsystem: UTP and CTP dephosphorylation II

1. UTP:ammonia ligase(ADP-forming), EC 6.3.4.2
   NH3 + ATP + UTP → 2 H+ + ADP + Phosphate + CTP  (cytosol)
   Genes: KMAKEL_01175
2. UTP:L-glutamine amido-ligase (ADP-forming), EC 6.3.4.2
   H2O + ATP + L-Glutamine + UTP → 2 H+ + ADP + Phosphate + L-Glutamate + CTP  (cytosol)
   Genes: KMAKEL_01175
Subsystem: UTP and CTP dephosphorylation I

1. (S)-Lactate:NAD+ oxidoreductase, EC 1.1.1.27
   NAD + L-Lactate ⇌ Pyruvate + H+ + NADH  (cytosol)
   Genes: KMAKEL_20560
2. 3-Mercaptolactate:NAD+ oxidoreductase, EC 1.1.1.27
   NAD + 3-Mercaptolactate ⇌ H+ + NADH + Mercaptopyruvate  (cytosol)
   Genes: KMAKEL_20560
Subsystem: L-histidine degradation V

1. (S)-Lactate:NAD+ oxidoreductase, EC 1.1.1.27
   NAD + L-Lactate ⇌ Pyruvate + H+ + NADH  (cytosol)
   Genes: KMAKEL_20560
2. 3-Mercaptolactate:NAD+ oxidoreductase, EC 1.1.1.27
   NAD + 3-Mercaptolactate ⇌ H+ + NADH + Mercaptopyruvate  (cytosol)
   Genes: KMAKEL_20560
Subsystem: pyruvate fermentation to lactate

1. Acetyl-CoA:carbon-dioxide ligase (ADP-forming), EC 6.4.1.2
   ATP + Acetyl-CoA + H2CO3 → H+ + ADP + Phosphate + Malonyl-CoA  (cytosol)
   Genes: (KMAKEL_15500 or KMAKEL_19625) and KMAKEL_21545
Subsystem: fatty acid biosynthesis initiation (type I)

1. Acetyl-CoA:carbon-dioxide ligase (ADP-forming), EC 6.4.1.2
   ATP + Acetyl-CoA + H2CO3 → H+ + ADP + Phosphate + Malonyl-CoA  (cytosol)
   Genes: (KMAKEL_15500 or KMAKEL_19625) and KMAKEL_21545
Subsystem: jadomycin biosynthesis

1. D-glucosamine-6-phosphate aminohydrolase (ketol isomerizing), EC 3.5.99.6, 5.3.1.10
   H2O + D-Glucosamine phosphate → NH3 + D-fructose-6-phosphate  (cytosol)
   Genes: KMAKEL_06950
2. D-glucosamine-6-phosphate aminohydrolase (ketol isomerizing), EC 3.5.99.6, 5.3.1.10
   H2O + D-Glucosamine phosphate → NH3 + 6-O-phosphonato-beta-D-fructofuranose  (cytosol)
   Genes: KMAKEL_06950
Subsystem: chitin degradation I (archaea)

1. Urea:carbon-dioxide ligase (ADP-forming), EC 6.3.4.6, 3.5.1.45
   ATP + Urea + H2CO3 → H+ + ADP + Phosphate + Allophanate  (cytosol)
   Genes: KMAKEL_01440
2. Urea carboxylase, EC 6.3.4.6, 3.5.1.45
   CO2 + H2O + ATP + Urea → 2 H+ + ADP + Phosphate + Allophanate  (cytosol)
   Genes: KMAKEL_01440
Subsystem: urea degradation I

1. L-Cysteine hydrogen-sulfide-lyase (deaminating; pyruvate-forming), EC 4.4.1.1, 4.2.1.15
   H2O + L-Cysteine → Pyruvate + H+ + NH3 + H2S  (cytosol)
   Genes: KMAKEL_01360 or KMAKEL_02960
Subsystem: L-cysteine degradation II

1. alpha,alpha-Trehalose-6-phosphate phosphoglucohydrolase, EC 3.2.1.93
   H2O + Trehalose 6-phosphate → D-Glucose + D-glucose-6-phosphate  (cytosol)
   Genes: KMAKEL_03100 or KMAKEL_03110 or KMAKEL_13490
2. R06113, EC 3.2.1.93
   H2O + Trehalose 6-phosphate → beta-D-Glucose + beta-D-Glucose 6-phosphate  (cytosol)
   Genes: KMAKEL_03100 or KMAKEL_03110 or KMAKEL_13490
Subsystem: trehalose degradation I (low osmolarity)

1. sn-Glycerol-3-phosphate:NAD+ 2-oxidoreductase, EC 1.1.1.8
   H+ + NADH + Glycerone-phosphate → NAD + Glycerol-3-phosphate  (cytosol)
   Genes: KMAKEL_16285
2. sn-Glycerol-3-phosphate:NADP+ 2-oxidoreductase, EC 1.1.1.94
   H+ + NADPH + Glycerone-phosphate → NADP + Glycerol-3-phosphate  (cytosol)
   Genes: KMAKEL_16285
Subsystem: CDP-diacylglycerol biosynthesis II

1. sn-Glycerol-3-phosphate:NAD+ 2-oxidoreductase, EC 1.1.1.8
   H+ + NADH + Glycerone-phosphate → NAD + Glycerol-3-phosphate  (cytosol)
   Genes: KMAKEL_16285
2. sn-Glycerol-3-phosphate:NADP+ 2-oxidoreductase, EC 1.1.1.94
   H+ + NADPH + Glycerone-phosphate → NADP + Glycerol-3-phosphate  (cytosol)
   Genes: KMAKEL_16285
Subsystem: CDP-diacylglycerol biosynthesis I

1. sn-Glycerol-3-phosphate:NAD+ 2-oxidoreductase, EC 1.1.1.8
   H+ + NADH + Glycerone-phosphate → NAD + Glycerol-3-phosphate  (cytosol)
   Genes: KMAKEL_16285
2. sn-Glycerol-3-phosphate:NADP+ 2-oxidoreductase, EC 1.1.1.94
   H+ + NADPH + Glycerone-phosphate → NADP + Glycerol-3-phosphate  (cytosol)
   Genes: KMAKEL_16285
Subsystem: CDP-diacylglycerol biosynthesis III

1. sn-Glycerol-3-phosphate:NAD+ 2-oxidoreductase, EC 1.1.1.8
   H+ + NADH + Glycerone-phosphate → NAD + Glycerol-3-phosphate  (cytosol)
   Genes: KMAKEL_16285
Subsystem: glycerol-3-phosphate shuttle

1. sn-Glycerol-3-phosphate:NAD+ 2-oxidoreductase, EC 1.1.1.8
   H+ + NADH + Glycerone-phosphate → NAD + Glycerol-3-phosphate  (cytosol)
   Genes: KMAKEL_16285
Subsystem: phosphatidate biosynthesis (yeast)